adenine and adenosine salvage V in an organism or community that the file does not name
Subsystem of SRR22360824_bin.10 (ParkinsonLab/Chicken_microbiome), a genome-scale metabolic model of an organism or community that the file does not name. It holds 11 reactions and 2 genes.

1. Adenosine:phosphate alpha-D-ribosyltransferase, EC 2.4.2.1
   Phosphate + Adenosine <-> Adenine + Ribose 1-phosphate  (cytosol)
   Genes: k141_110321_2108_1410 or k141_216028_6887_6090

2. Deoxyadenosine:orthophosphate ribosyltransferase, EC 2.4.2.1
   Phosphate + Deoxyadenosine <-> Adenine + deoxyribose-1-phosphate  (cytosol)
   Genes: k141_110321_2108_1410 or k141_216028_6887_6090

3. Deoxyguanosine:orthophosphate ribosyltransferase, EC 2.4.2.1
   Phosphate + Deoxyguanosine <-> Guanine + deoxyribose-1-phosphate  (cytosol)
   Genes: k141_110321_2108_1410 or k141_216028_6887_6090

4. guanosine:phosphate alpha-D-ribosyltransferase, EC 2.4.2.1
   Phosphate + Guanosine <-> Ribose 1-phosphate + Guanine  (cytosol)
   Genes: k141_110321_2108_1410 or k141_216028_6887_6090

5. inosine:phosphate alpha-D-ribosyltransferase, EC 2.4.2.1
   Phosphate + Inosine <-> Ribose 1-phosphate + HYXN  (cytosol)
   Genes: k141_110321_2108_1410 or k141_216028_6887_6090

6. Deoxyinosine:orthophosphate ribosyltransferase, EC 2.4.2.1
   Phosphate + Deoxyinosine <-> HYXN + deoxyribose-1-phosphate  (cytosol)
   Genes: k141_110321_2108_1410 or k141_216028_6887_6090

7. deoxyuridine:orthophosphate 2-deoxy-D-ribosyltransferase, EC 2.4.2.1
   Phosphate + Deoxyuridine <-> Uracil + deoxyribose-1-phosphate  (cytosol)
   Genes: k141_110321_2108_1410 or k141_216028_6887_6090

8. purine-nucleoside:phosphate ribosyltransferase, EC 2.4.2.1
   Phosphate + Nebularine <-> Ribose 1-phosphate + Purine  (cytosol)
   Genes: k141_110321_2108_1410 or k141_216028_6887_6090

9. N-Ribosylnicotinamide:orthophosphate ribosyltransferase, EC 2.4.2.1
   Phosphate + N-Ribosylnicotinamide -> H+ + Ribose 1-phosphate + Nicotinamide  (cytosol)
   Genes: k141_110321_2108_1410 or k141_216028_6887_6090

10. Nicotinate D-ribonucleoside:orthophosphate ribosyltransferase, EC 2.4.2.1
   Phosphate + Nicotinate D-ribonucleoside -> H+ + Ribose 1-phosphate + Niacin  (cytosol)
   Genes: k141_110321_2108_1410 or k141_216028_6887_6090

11. Xanthosine:orthophosphate ribosyltransferase, EC 2.4.2.1
   Phosphate + Xanthosine -> Ribose 1-phosphate + XAN  (cytosol)
   Genes: k141_110321_2108_1410 or k141_216028_6887_6090

Genes: k141_110321_2108_1410, k141_216028_6887_6090